Purine synthesis in Staphylococcus epidermidis BCM HMP0060
Subsystem of AGORA2 Staphylococcus epidermidis BCM HMP0060, a genome-scale metabolic model of Staphylococcus epidermidis BCM HMP0060, version 2.01. It holds 11 reactions and 13 genes.

reaction | equation | compartment | EC | gene rule | PMID
ADSL1r: adenylsuccinate lyase | N6-(1,2-Dicarboxyethyl)-AMP <-> AMP + Fumarate | cytosol | 4.3.2.2 | (WP_002440416.1 or HMPREF0789_RS01385) or (HMPREF0789_RS01385 or WP_002440416.1) | -
ADSL2r: adenylosuccinate lyase | (S)-2-[5-Amino-1-(5-phospho-D-ribosyl)imidazole-4-carboxamido]succinate <-> 5-Amino-1-(5-Phospho-D-ribosyl)imidazole-4-carboxamide + Fumarate | cytosol | 4.3.2.2 | (WP_002440416.1 or HMPREF0789_RS01385) or (WP_002440416.1 or HMPREF0789_RS01385) | -
AICART: Phosphoribosylaminoimidazolecarboxamide Formyltransferase | 10-Formyltetrahydrofolate + 5-Amino-1-(5-Phospho-D-ribosyl)imidazole-4-carboxamide <-> 5-Formamido-1-(5-phospho-D-ribosyl)imidazole-4-carboxamide + 5,6,7,8-Tetrahydrofolate | cytosol | 2.1.2.3 | 525374.3.1075_12.peg | -
IMPC: IMP Cyclohydrolase | H2O + IMP <-> 5-Formamido-1-(5-phospho-D-ribosyl)imidazole-4-carboxamide | cytosol | 2.1.2.3, 3.5.4.10 | 525374.3.1075_12.peg | -
GLUPRT: Glutamine Phosphoribosyldiphosphate Amidotransferase | L-glutamine + H2O + 5-Phospho-alpha-D-ribose 1-diphosphate -> L-glutamate + Diphosphate + 5-Phospho-beta-D-ribosylamine | cytosol | 2.4.2.14 | 525374.3.1072.peg | -
PRAGS: phosphoribosylglycinamide synthetase | ATP + Glycine + 5-Phospho-beta-D-ribosylamine -> ADP + N1-(5-Phospho-D-ribosyl)glycinamide + H+ + phosphate | cytosol | 6.3.4.13 | 525374.3.1076.peg | -
GARFTi: phosphoribosylglycinamide formyltransferase, irreversible | 10-Formyltetrahydrofolate + N1-(5-Phospho-D-ribosyl)glycinamide -> N2-Formyl-N1-(5-phospho-D-ribosyl)glycinamide + H+ + 5,6,7,8-Tetrahydrofolate | cytosol | 2.1.2.2 | 525374.3.1074_3.peg | -
PRFGS: Phosphoribosylformylglycinamidine Synthase | ATP + N2-Formyl-N1-(5-phospho-D-ribosyl)glycinamide + L-glutamine + H2O -> ADP + 2-(Formamido)-N1-(5-phospho-D-ribosyl)acetamidine + L-glutamate + H+ + phosphate | cytosol | 6.3.5.3 | 525374.3.1069_7.peg or 525374.3.1070_6.peg or 525374.3.1071_5.peg | -
PRAIS: phosphoribosylaminoimidazole synthase | ATP + 2-(Formamido)-N1-(5-phospho-D-ribosyl)acetamidine -> ADP + 5-amino-1-(5-phospho-D-ribosyl)imidazole + 2 H+ + phosphate | cytosol | 6.3.3.1 | 525374.3.1073_8.peg | -
AIRC4: Phosphoribosylaminoimidazole carboxylase | 5-amino-1-(5-phospho-D-ribosyl)imidazole + ATP + Bicarbonate -> 5-amino-1-(5-phospho-D-ribosyl)imidazole-4-carboxylate + ADP + H+ + phosphate | cytosol | 4.1.1.21 | 525374.3.1066_22.peg or 525374.3.1067_9.peg | -
PRASCSi: phosphoribosylaminoimidazolesuccinocarboxamide synthase | 5-amino-1-(5-phospho-D-ribosyl)imidazole-4-carboxylate + L-aspartate + ATP -> (S)-2-[5-Amino-1-(5-phospho-D-ribosyl)imidazole-4-carboxamido]succinate + ADP + H+ + phosphate | cytosol | 6.3.2.6 | 525374.3.1068_10.peg | -

Genes: WP_002440416.1, HMPREF0789_RS01385, 525374.3.1075_12.peg, 525374.3.1066_22.peg, 525374.3.1067_9.peg, 525374.3.1074_3.peg, 525374.3.1072.peg, 525374.3.1076.peg, 525374.3.1073_8.peg, 525374.3.1068_10.peg, 525374.3.1069_7.peg, 525374.3.1070_6.peg, 525374.3.1071_5.peg